Cardiolipin Biosynthesis CL(16:0/i-17:0/18:0/25:0) (SMP0283071)

Organism: Mus musculus
Category: Metabolite Pathway / Metabolic

Description
Cardiolipin (CL) is an important component of the inner mitochondrial membrane where it constitutes about 20% of the total lipid composition. It is essential for the optimal function of numerous enzymes that are involved in mitochondrial energy metabolism (Wikipedia). Cardiolipin biosynthesis occurs mainly in the mitochondria, but there also exists an alternative synthesis route for CDP-diacylglycerol that takes place in the endoplasmic reticulum. This second route may supplement this pathway. All membrane-localized enzymes are coloured dark green in the image. First, dihydroxyacetone phosphate (or glycerone phosphate) from glycolysis is used by the cytosolic enzyme glycerol-3-phosphate dehydrogenase [NAD(+)] to synthesize sn-glycerol 3-phosphate. Second, the mitochondrial outer membrane enzyme glycerol-3-phosphate acyltransferase esterifies an acyl-group to the sn-1 position of sn-glycerol 3-phosphate to form 1-acyl-sn-glycerol 3-phosphate (lysophosphatidic acid or LPA). Third, the enzyme 1-acyl-sn-glycerol-3-phosphate acyltransferase converts LPA into phosphatidic acid (PA or 1,2-diacyl-sn-glycerol 3-phosphate) by esterifying an acyl-group to the sn-2 position of the glycerol backbone. PA is then transferred to the inner mitochondrial membrane to continue cardiolipin synthesis. Fourth, magnesium-dependent phosphatidate cytidylyltransferase catalyzes the conversion of PA into CDP-diacylglycerol. Fifth, CDP-diacylglycerol--glycerol-3-phosphate 3-phosphatidyltransferase synthesizes phosphatidylglycerophosphate (PGP). Sixth, phosphatidylglycerophosphatase and protein-tyrosine phosphatase dephosphorylates PGP to form phosphatidylglycerol (PG). Last, cardiolipin synthase catalyzes the synthesis of cardiolipin by transferring a phosphatidyl group from a second CDP-diacylglycerol to PG. It requires a divalent metal cation cofactor.

Reactions among these elements
1. Dihydroxyacetone phosphate + NADH => Glycerol 3-phosphate + NAD; catalyst: Glycerol-3-phosphate dehydrogenase [NAD(+)], cytoplasmic (Gpd1)

Proteins
Glycerol-3-phosphate dehydrogenase [NAD(+)], cytoplasmic (Gpd1, P13707); Glycerol-3-phosphate dehydrogenase [NAD(+)], cytoplasmic (Gpd1, Q5DTS5); 1-Acyl-sn-glycerol-3-phosphate acyltransferase epsilon (Agpat5, Q9D1E8); 1-acyl-sn-glycerol-3-phosphate acyltransferase epsilon (Agpat5, Q8CGN6); Phosphatidate cytidylyltransferase 2 (Cds2, Q99L43); Phosphatidate cytidylyltransferase 2 (Cds2, Q6NSU1); CDP-diacylglycerol--glycerol-3-phosphate 3-phosphatidyltransferase, mitochondrial (Pgs1, Q8BHF7); CDP-diacylglycerol--glycerol-3-phosphate 3-phosphatidyltransferase, mitochondrial (Pgs1, Q8R4R7); Phosphatidylglycerophosphatase and protein-tyrosine phosphatase 1 (Ptpmt1, Q66GT5); Phosphatidylglycerophosphatase and protein-tyrosine phosphatase 1 (Ptpmt1, Q9D622); Glycerol-3-phosphate acyltransferase; Cardiolipin synthase

Genes in the diagram
Gpam, Crls1

Metabolites
CDP-DG(18:0/25:0); Coenzyme A; Cytidine monophosphate; Cytidine triphosphate; Dihydroxyacetone phosphate; Glycerol 3-phosphate; Hydrogen Ion; Isoheptadecanoyl-CoA; LysoPA(16:0/0:0); NAD; NADH; PA(16:0/i-17:0); PG(16:0/16:0); Phosphate; Pyrophosphate; Water

References
PMID 3027100, PMID 3755721, PMID 3015943, PMID 1721057, PMID 16682971, PMID 16141072